iKS1317_legacy (sulheim/iKS1317): Histidine metabolism
Organism: Streptomyces coelicolor A3(2)
15 reactions and 16 genes.
The model file names no subsystems; reactions are grouped by the subsystem or pathway that their identifiers have in BiGG, VMH, KEGG or MetaCyc, so a group may be only a fragment of its pathway.

reaction | equation | compartment | EC | gene rule | PMID
phosphoribosylpyrophosphate synthetase | alpha-D-Ribose 5-phosphate + ATP <=> 5-Phospho-alpha-D-ribose 1-diphosphate + AMP + H+ | cytoplasm | 2.7.6.1 | SCO0782 or SCO3123 | -
ATP phosphoribosyltransferase | ATP + 5-Phospho-alpha-D-ribose 1-diphosphate => Diphosphate + 1-(5-Phosphoribosyl)-ATP | cytoplasm | 2.4.2.17 | SCO1438 | -
phosphoribosyl-ATP pyrophosphatase | H2O + 1-(5-Phosphoribosyl)-ATP => Diphosphate + H+ + 1-(5-Phosphoribosyl)-AMP | cytoplasm | 3.6.1.31 | SCO1439 | -
phosphoribosyl-AMP cyclohydrolase | H2O + 1-(5-Phosphoribosyl)-AMP => 1-(5-Phosphoribosyl)-5-[(5-phosphoribosylamino)methylideneamino]imidazole-4-carboxamide | cytoplasm | 3.5.4.19 | SCO2044 | -
1-(5-phosphoribosyl)-5-[(5-phosphoribosylamino)methylideneamino)imidazole-4-carboxamide isomerase (irreversible) | 1-(5-Phosphoribosyl)-5-[(5-phosphoribosylamino)methylideneamino]imidazole-4-carboxamide => 5-[(5-phospho-1-deoxyribulos-1-ylamino)methylideneamino]-1-(5-phosphoribosyl)imidazole-4-carboxamide | cytoplasm | 5.3.1.16 | SCO2050 | -
Imidazole-glycerol-3-phosphate synthase | L-Glutamine + 5-[(5-phospho-1-deoxyribulos-1-ylamino)methylideneamino]-1-(5-phosphoribosyl)imidazole-4-carboxamide => H+ + 5-Amino-1-(5-Phospho-D-ribosyl)imidazole-4-carboxamide + D-erythro-1-(Imidazol-4-yl)glycerol 3-phosphate + L-Glutamate | cytoplasm | 2.4.2.-, 4.1.3.-, 4.3.2. | SCO2048 and SCO2051 | -
imidazoleglycerol-phosphate dehydratase | D-erythro-1-(Imidazol-4-yl)glycerol 3-phosphate => H2O + 3-(Imidazol-4-yl)-2-oxopropyl phosphate | cytoplasm | 4.2.1.19 | SCO2052 | -
histidinol-phosphate transaminase | 3-(Imidazol-4-yl)-2-oxopropyl phosphate + L-Glutamate => 2-Oxoglutarate + L-Histidinol phosphate | cytoplasm | 2.6.1.9 | SCO1859 or SCO2053 or SCO3944 | -
histidinol-phosphatase | H2O + L-Histidinol phosphate => Phosphate + L-Histidinol | cytoplasm | 3.1.3.15 | SCO5208 | -
histidinol dehydrogenase | 2 NAD+ + H2O + L-Histidinol => 3 H+ + L-Histidine + 2 NADH | cytoplasm | 1.1.1.23 | SCO2054 | -
L-histidinal:NAD+ oxidoreductase | NAD+ + H2O + L-Histidinal <=> 2 H+ + L-Histidine + NADH | cytoplasm | - | SCO2054 | -
L-Histidinol:NAD+ oxidoreductase | NAD+ + L-Histidinol <=> H+ + L-Histidinal + NADH | cytoplasm | - | SCO2054 | -
urocanase | H2O + Urocanate => 4-Imidazolone-5-propanoate | cytoplasm | 4.2.1.49 | SCO3073 | -
imidazolonepropionase | 4-Imidazolone-5-propanoate + H2O => H+ + N-Formimidoyl-L-glutamate | cytoplasm | 3.5.2, 3.5.2.7 | SCO3070 | -
formimidoylglutamase | H+ + H2O + N-Formimidoyl-L-glutamate => Formamide + L-Glutamate | cytoplasm | 3.5.3.8 | - | -